Metabolic pathways - Streptomyces flavofungini (part 8 of 10)
KEGG pathway sfp01100
Organism: Streptomyces flavofungini (Prokaryotes > Bacteria > Actinomycetota > Streptomyces)
The steps and any description are KEGG's general ones. This genome's genes are matched to them by orthology.

[Further reactions]
  Adenosine <=> Adenine. Adenosine + Orthophosphate <=> Adenine + alpha-D-Ribose 1-phosphate (R01561, EC 2.4.2.1). Catalysed by purine-nucleoside phosphorylase: QUY26_14125; purine-nucleoside/S-methyl-5'-thioadenosine phosphorylase / adenosine deaminase: pgeF.
  AMP <=> Adenine. AMP + Diphosphate <=> Adenine + 5-Phospho-alpha-D-ribose 1-diphosphate (R00190, EC 2.4.2.7). Catalysed by adenine phosphoribosyltransferase: QUY26_33535.
  P1,P4-Bis(5'-adenosyl)tetraphosphate <=> ADP. ADP + ATP <=> Orthophosphate + P1,P4-Bis(5'-adenosyl)tetraphosphate (R00126, EC 2.7.7.53). Catalysed by ATP adenylyltransferase: QUY26_33450.
  ATP <=> 3',5'-Cyclic AMP. ATP <=> 3',5'-Cyclic AMP + Diphosphate (R00089, EC 4.6.1.1). Catalysed by adenylate cyclase: QUY26_14060; adenylate cyclase, class 2: cyaB.
  3',5'-Cyclic AMP <=> AMP. 3',5'-Cyclic AMP + H2O <=> AMP (R00191, EC 3.1.4.53). Catalysed by 3',5'-cyclic-AMP phosphodiesterase: QUY26_08145.
  dATP <=> dADP. dATP + Pyruvate <=> dADP + Phosphoenolpyruvate (R01138, EC 2.7.1.40). Catalysed by pyruvate kinase: pyk.
  dADP <=> dAMP. ATP + dAMP <=> ADP + dADP (R01547, EC 2.7.4.3). Catalysed by adenylate kinase: QUY26_15355.
  dAMP <=> Deoxyadenosine. dAMP + H2O <=> Deoxyadenosine + Orthophosphate (R02088, EC 3.1.3.5). Catalysed by 5'-nucleotidase: QUY26_21290; 5'-nucleotidase: QUY26_25080.
  Deoxyadenosine <=> Deoxyinosine. Deoxyadenosine + H2O <=> Deoxyinosine + Ammonia (R02556, EC 3.5.4.4). Catalysed by adenosine deaminase: QUY26_14245, QUY26_15560.
  Deoxyadenosine <=> Adenine. Deoxyadenosine + Orthophosphate <=> Adenine + 2-Deoxy-D-ribose 1-phosphate (R02557, EC 2.4.2.1). Catalysed by purine-nucleoside phosphorylase: QUY26_14125.
  Methanesulfonic acid <=> Sulfite. Methanesulfonic acid + Reduced FMN + Oxygen <=> FMN + Sulfite + H2O + Formaldehyde (R10206, EC 1.14.14.34, 1.14.14.5). Catalysed by alkanesulfonate monooxygenase: QUY26_02310, QUY26_37295.
  Cob(I)yrinate a,c diamide <=> Adenosyl cobyrinate a,c diamide. Cob(I)yrinate a,c diamide + ATP <=> Adenosyl cobyrinate a,c diamide + Triphosphate (R05220, EC 2.5.1.17). Catalysed by cob(I)alamin adenosyltransferase: QUY26_11825; cob(I)alamin adenosyltransferase: cobO.
  1-(5'-Phosphoribosyl)-5-amino-4-imidazolecarboxamide <=> 5-Amino-4-imidazolecarboxyamide. 1-(5'-Phosphoribosyl)-5-amino-4-imidazolecarboxamide + Diphosphate <=> 5-Amino-4-imidazolecarboxyamide + 5-Phospho-alpha-D-ribose 1-diphosphate (R04378, EC 2.4.2.7). Catalysed by adenine phosphoribosyltransferase: QUY26_33535.
  Inosine <=> Hypoxanthine. Inosine + H2O <=> Hypoxanthine + D-Ribose (R01770, EC 3.2.2.2). Catalysed by inosine/uridine nucleosidase: QUY26_37925.
  Hypoxanthine <=> Adenine. Adenine + H2O <=> Hypoxanthine + Ammonia (R01244, EC 3.5.4.2). Catalysed by adenine deaminase: QUY26_26655.
  Hypoxanthine <=> Deoxyinosine. Deoxyinosine + Orthophosphate <=> Hypoxanthine + 2-Deoxy-D-ribose 1-phosphate (R02748, EC 2.4.2.1). Catalysed by purine-nucleoside phosphorylase: QUY26_14125.
  IMP <=> Hypoxanthine. IMP + Diphosphate <=> Hypoxanthine + 5-Phospho-alpha-D-ribose 1-diphosphate (R01132, EC 2.4.2.8). Catalysed by hypoxanthine phosphoribosyltransferase: hpt.
  IMP <=> GMP. IMP + Ammonia + NADP+ <=> GMP + NADPH + H+ (R01134, EC 1.7.1.7). Catalysed by GMP reductase: QUY26_33835.
  Dimethylallyl diphosphate <=> tRNA containing 6-isopentenyladenosine. Dimethylallyl diphosphate + tRNA adenine <=> Diphosphate + tRNA containing 6-isopentenyladenosine (R01122, EC 2.5.1.75). Catalysed by tRNA dimethylallyltransferase: miaA (QUY26_09490).
  3-Methyl-2-oxobutanoic acid <=> L-Valine. L-Valine + Pyruvate <=> 3-Methyl-2-oxobutanoic acid + L-Alanine (R01215, EC 2.6.1.66). Catalysed by alanine-synthesizing transaminase: QUY26_07515, QUY26_13800.
  3-Methyl-2-oxobutanoic acid <=> L-Valine. L-Valine + H2O + NAD+ <=> 3-Methyl-2-oxobutanoic acid + Ammonia + NADH + H+ (R01434, EC 1.4.1.23, 1.4.1.9). Catalysed by leucine dehydrogenase: QUY26_38275; valine dehydrogenase (NAD+): QUY26_20750.
  3-Methyl-2-oxobutanoic acid <=> [Dihydrolipoyllysine-residue (2-methylpropanoyl)transferase] S-(2-methylpropanoyl)dihydrolipoyllysine. 3-Methyl-2-oxobutanoic acid + Enzyme N6-(lipoyl)lysine <=> [Dihydrolipoyllysine-residue (2-methylpropanoyl)transferase] S-(2-methylpropanoyl)dihydrolipoyllysine + CO2 (R01701, EC 1.2.4.4). Catalysed by 2-oxoisovalerate dehydrogenase E1 component subunit alpha: pdhA; 2-oxoisovalerate dehydrogenase E1 component subunit beta: QUY26_18900, QUY26_18980.
  2-Oxobutanoate <=> Propanoyl-CoA. 2-Oxobutanoate + CoA <=> Propanoyl-CoA + Formate (R06987, EC 2.3.1.54). Catalysed by formate C-acetyltransferase: pflB.
  2-Oxobutanoate <=> 2-(alpha-Hydroxypropyl)thiamine diphosphate. 2-Oxobutanoate + Thiamin diphosphate <=> 2-(alpha-Hydroxypropyl)thiamine diphosphate + CO2 (R10996, EC 1.2.4.4). Catalysed by 2-oxoisovalerate dehydrogenase E1 component subunit alpha: pdhA; 2-oxoisovalerate dehydrogenase E1 component subunit beta: QUY26_18900, QUY26_18980.
  2-(alpha-Hydroxypropyl)thiamine diphosphate <=> Enzyme N6-(S-propyldihydrolipoyl)lysine. 2-(alpha-Hydroxypropyl)thiamine diphosphate + Enzyme N6-(lipoyl)lysine <=> Enzyme N6-(S-propyldihydrolipoyl)lysine + Thiamin diphosphate (R10997, EC 1.2.4.4). Catalysed by 2-oxoisovalerate dehydrogenase E1 component subunit alpha: pdhA; 2-oxoisovalerate dehydrogenase E1 component subunit beta: QUY26_18900, QUY26_18980.
  (S)-3-Methyl-2-oxopentanoic acid <=> L-Isoleucine. L-Isoleucine + NAD+ + H2O <=> (S)-3-Methyl-2-oxopentanoic acid + Ammonia + NADH + H+ (R02196, EC 1.4.1.9). Catalysed by leucine dehydrogenase: QUY26_38275.
  (S)-3-Methyl-2-oxopentanoic acid <=> [Dihydrolipoyllysine-residue (2-methylpropanoyl)transferase] S-(2-methylbutanoyl)dihydrolipoyllysine. (S)-3-Methyl-2-oxopentanoic acid + Enzyme N6-(lipoyl)lysine <=> [Dihydrolipoyllysine-residue (2-methylpropanoyl)transferase] S-(2-methylbutanoyl)dihydrolipoyllysine + CO2 (R04225, EC 1.2.4.4). Catalysed by 2-oxoisovalerate dehydrogenase E1 component subunit alpha: pdhA; 2-oxoisovalerate dehydrogenase E1 component subunit beta: QUY26_18900, QUY26_18980.
  (S)-2-Methylbutanoyl-CoA <=> [Dihydrolipoyllysine-residue (2-methylpropanoyl)transferase] S-(2-methylbutanoyl)dihydrolipoyllysine. (S)-2-Methylbutanoyl-CoA + Enzyme N6-(dihydrolipoyl)lysine <=> CoA + [Dihydrolipoyllysine-residue (2-methylpropanoyl)transferase] S-(2-methylbutanoyl)dihydrolipoyllysine (R03174, EC 2.3.1.168). Catalysed by 2-oxoisovalerate dehydrogenase E2 component (dihydrolipoyl transacylase): QUY26_18895, QUY26_18975.
  alpha-D-Glucose <=> D-Fructose (R00878, EC 5.3.1.5). Catalysed by xylose isomerase: xylA (QUY26_02560).
  D-Fructose <=> D-Fructose 6-phosphate. ATP + D-Fructose <=> ADP + D-Fructose 6-phosphate (R00760, EC 2.7.1.4). Catalysed by fructokinase: QUY26_30565.
  D-Fructose 1-phosphate <=> Glycerone phosphate. D-Fructose 1-phosphate <=> Glycerone phosphate + D-Glyceraldehyde (R02568, EC 4.1.2.13). Catalysed by fructose-bisphosphate aldolase, class II: fbaA, QUY26_21795, QUY26_37750.
  D-Fructose 1-phosphate <=> D-Fructose 1,6-bisphosphate. ATP + D-Fructose 1-phosphate <=> ADP + D-Fructose 1,6-bisphosphate (R13203, EC 2.7.1.56). Catalysed by 1-phosphofructokinase: pfkB (QUY26_23070).
  D-Mannose <=> D-Mannose 6-phosphate. Protein N(pi)-phospho-L-histidine + D-Mannose <=> Protein histidine + D-Mannose 6-phosphate (R02630, EC 2.7.1.191). Catalysed by mannose PTS system EIIBCA component: QUY26_24090.
  D-Fructose <=> D-Fructose 1-phosphate. Protein N(pi)-phospho-L-histidine + D-Fructose <=> Protein histidine + D-Fructose 1-phosphate (R03232, EC 2.7.1.202). Catalysed by fructose PTS system EIIBC or EIIC component: QUY26_23075.
  alpha-D-Glucose <=> beta-D-Glucose (R01602, EC 5.1.3.3). Catalysed by aldose 1-epimerase: QUY26_18245.
  beta-D-Glucose <=> beta-D-Glucose 6-phosphate. ATP + beta-D-Glucose <=> ADP + beta-D-Glucose 6-phosphate (R01600, EC 2.7.1.2). Catalysed by glucokinase: QUY26_07340, QUY26_21810, QUY26_29485, QUY26_36030.
  beta-D-Glucose <=> beta-D-Glucose 6-phosphate. Polyphosphate + beta-D-Glucose <=> Polyphosphate + beta-D-Glucose 6-phosphate (R02187, EC 2.7.1.63). Catalysed by polyphosphate glucokinase: QUY26_13295.
  alpha-D-Glucose 6-phosphate <=> alpha-D-Glucose. Protein N(pi)-phospho-L-histidine + D-Glucose <=> Protein histidine + alpha-D-Glucose 6-phosphate (R02738, EC 2.7.1.199). Catalysed by sugar PTS system EIIA component: QUY26_34265.
  CTP <=> CMP. CTP + H2O <=> CMP + Diphosphate (R00515, EC 3.6.1.-). Catalysed by nucleoside triphosphate pyrophosphatase: QUY26_14090.
  CMP <=> Cytidine. CMP + H2O <=> Cytidine + Orthophosphate (R00511, EC 3.1.3.5). Catalysed by 5'-nucleotidase: QUY26_21290; 5'-nucleotidase: QUY26_25080.
  Cytidine <=> Uridine. Cytidine + H2O <=> Uridine + Ammonia (R01878, EC 3.5.4.5). Catalysed by cytidine deaminase: QUY26_14280.
  Uridine <=> Uracil. Uridine + H2O <=> Uracil + D-Ribose (R01080, EC 3.2.2.3). Catalysed by inosine/uridine nucleosidase: QUY26_37925.
  Uracil <=> Cytosine. Cytosine + H2O <=> Uracil + Ammonia (R00974, EC 3.5.4.1). Catalysed by cytosine/creatinine deaminase: QUY26_15605.
  Uracil <=> Pseudouridine 5'-phosphate. Uracil + D-Ribose 5-phosphate <=> Pseudouridine 5'-phosphate + H2O (R01055, EC 4.2.1.70). Catalysed by pseudouridylate synthase: QUY26_30465.
  CDP <=> CMP. ATP + CMP <=> ADP + CDP (R00512, EC 2.7.4.25). Catalysed by CMP/dCMP kinase: cmk (QUY26_31715).
  dCTP <=> dUTP. dCTP + H2O <=> dUTP + Ammonia (R02325, EC 3.5.4.13). Catalysed by dCTP deaminase: dcd (QUY26_18445).
  dUDP <=> dUMP. ATP + dUMP <=> ADP + dUDP (R02098, EC 2.7.4.9). Catalysed by dTMP kinase: tmk.
  D-Proline <=> 1-Pyrroline-2-carboxylate. D-Proline + Oxygen <=> 1-Pyrroline-2-carboxylate + Hydrogen peroxide (R02894, EC 1.4.3.3). Catalysed by D-amino-acid oxidase: QUY26_05860.
  Cadaverine <=> 5-Aminopentanal. Cadaverine + H2O + Oxygen <=> 5-Aminopentanal + Ammonia + Hydrogen peroxide (R06740, EC 1.4.3.21). Catalysed by primary-amine oxidase: QUY26_08085.
  L-Serine <=> Dehydroalanine. L-Serine <=> Dehydroalanine + H2O (R00590, EC 4.3.1.17). Catalysed by L-serine dehydratase: QUY26_11160.
  L-Serine <=> L-Cysteine. L-Serine + Hydrogen sulfide <=> L-Cysteine + H2O (R00891, EC 4.2.1.22). Catalysed by cystathionine beta-synthase: QUY26_23730.
  L-Serine <=> 5,10-Methylenetetrahydromethanopterin. L-Serine + 5,6,7,8-Tetrahydromethanopterin <=> 5,10-Methylenetetrahydromethanopterin + Glycine + H2O (R09099, EC 2.1.2.1). Catalysed by glycine hydroxymethyltransferase: glyA.
  D-Glycerate <=> 2-Hydroxy-3-oxopropanoate. D-Glycerate + NAD+ <=> 2-Hydroxy-3-oxopropanoate + NADH + H+ (R01745, EC 1.1.1.60). Catalysed by 2-hydroxy-3-oxopropionate reductase: QUY26_07655.
  D-Glycerate <=> 2-Hydroxy-3-oxopropanoate. D-Glycerate + NADP+ <=> 2-Hydroxy-3-oxopropanoate + NADPH + H+ (R01747, EC 1.1.1.60). Catalysed by 2-hydroxy-3-oxopropionate reductase: QUY26_07655.
  Chitin <=> N-Acetyl-D-glucosamine. Chitin + H2O <=> N-Acetyl-D-glucosamine + Chitin (R01206, EC 3.2.1.14). Catalysed by chitinase: QUY26_02815, QUY26_11845, QUY26_14150, QUY26_33895, QUY26_33995.
  Chitosan <=> D-Glucosaminide. Chitosan + H2O <=> D-Glucosaminide + Chitosan (R02833, EC 3.2.1.132). Catalysed by chitosanase: QUY26_03550.
  Chitin <=> Chitobiose. Chitin + H2O <=> Chitobiose + Chitin (R02334, EC 3.2.1.14). Catalysed by chitinase: QUY26_02815, QUY26_11845, QUY26_14150, QUY26_33895, QUY26_33995.
  Chitobiose <=> N-Acetyl-D-glucosamine. Chitobiose + H2O <=> 2 N-Acetyl-D-glucosamine (R00022, EC 3.2.1.52). Catalysed by beta-N-acetylhexosaminidase: QUY26_01235, QUY26_06340, QUY26_12425, QUY26_25565; hexosaminidase: QUY26_14465, QUY26_24575, QUY26_25410, QUY26_29155.
  Uroporphyrinogen I <=> Coproporphyrinogen I. Uroporphyrinogen I <=> Coproporphyrinogen I + 4 CO2 (R04972, EC 4.1.1.37). Catalysed by uroporphyrinogen decarboxylase: hemE.
  Protoporphyrin <=> Magnesium protoporphyrin. ATP + Protoporphyrin + Magnesium cation + H2O <=> ADP + Orthophosphate + Magnesium protoporphyrin + 2 H+ (R03877, EC 6.6.1.1). Catalysed by magnesium chelatase subunit D: QUY26_31115.
  Heme <=> Heme O. Heme + H2O + trans,trans-Farnesyl diphosphate <=> Heme O + Diphosphate (R07411, EC 2.5.1.141). Catalysed by heme o synthase: QUY26_30680.
  Heme O <=> Heme A. Heme O + H2O + 2 Acceptor <=> Heme A + 2 Reduced acceptor (R07412, EC 1.17.99.9). Catalysed by heme a synthase: QUY26_30700.
  Heme <=> Biliverdin. Heme + 6 Reduced ferredoxin + 3 Oxygen + 6 H+ <=> Biliverdin + Fe2+ + CO + 6 Oxidized ferredoxin + 3 H2O (R11579, EC 1.14.15.20). Catalysed by heme oxygenase (biliverdin-producing, ferredoxin): QUY26_28720.
  Hydroxyproline <=> L-1-Pyrroline-3-hydroxy-5-carboxylate. Hydroxyproline + NAD+ <=> L-1-Pyrroline-3-hydroxy-5-carboxylate + NADH + H+ (R03291, EC 1.5.1.2). Catalysed by pyrroline-5-carboxylate reductase: proC.
  Hydroxyproline <=> L-1-Pyrroline-3-hydroxy-5-carboxylate. Hydroxyproline + NADP+ <=> L-1-Pyrroline-3-hydroxy-5-carboxylate + NADPH + H+ (R03293, EC 1.5.1.2). Catalysed by pyrroline-5-carboxylate reductase: proC.
  L-Proline <=> D-Proline (R01255, EC 5.1.1.4). Catalysed by proline racemase: QUY26_37580.
  UMP <=> UTP. UTP + H2O <=> UMP + Diphosphate (R00662, EC 3.6.1.-). Catalysed by nucleoside triphosphate pyrophosphatase: QUY26_14090.
  UMP <=> Uridine. UMP + H2O <=> Uridine + Orthophosphate (R00963, EC 3.1.3.5). Catalysed by 5'-nucleotidase: QUY26_21290; 5'-nucleotidase: QUY26_25080.
  UMP <=> Uracil. UMP + Diphosphate <=> Uracil + 5-Phospho-alpha-D-ribose 1-diphosphate (R00966, EC 2.4.2.9). Catalysed by uracil phosphoribosyltransferase: upp (QUY26_20545); pyrimidine operon attenuation protein / uracil phosphoribosyltransferase: pyrR (QUY26_33685).
  Thiamin diphosphate <=> Thiamin monophosphate. Thiamin diphosphate + H2O <=> Thiamin monophosphate + Orthophosphate (R00615, EC 3.6.1.-). Catalysed by ribosome biogenesis GTPase / thiamine phosphate phosphatase: rsgA.
  Thiamin diphosphate <=> Thiamin triphosphate. Thiamin diphosphate + ADP <=> Thiamin triphosphate + AMP (R11319, EC 2.7.4.3). Catalysed by adenylate kinase: QUY26_15355.
  1-Phosphatidyl-D-myo-inositol <=> Inositol 1-phosphate. 1-Phosphatidyl-D-myo-inositol + H2O <=> Inositol 1-phosphate + 1,2-Diacyl-sn-glycerol (R03332, EC 3.1.4.3, 4.6.1.13). Catalysed by phospholipase C: QUY26_06195, QUY26_10970; 1-phosphatidylinositol phosphodiesterase: QUY26_11165.
  Inositol 1-phosphate <=> myo-Inositol. Inositol 1-phosphate + H2O <=> myo-Inositol + Orthophosphate (R01185, EC 3.1.3.25). Catalysed by myo-inositol-1(or 4)-monophosphatase: QUY26_01195, QUY26_09145.
  myo-Inositol <=> 2,4,6/3,5-Pentahydroxycyclohexanone. myo-Inositol + NAD+ <=> 2,4,6/3,5-Pentahydroxycyclohexanone + NADH + H+ (R01183, EC 1.1.1.18). Catalysed by myo-inositol 2-dehydrogenase / D-chiro-inositol 1-dehydrogenase: QUY26_07400, QUY26_37355.
  2,4,6/3,5-Pentahydroxycyclohexanone <=> 3D-3,5/4-Trihydroxycyclohexane-1,2-dione. 2,4,6/3,5-Pentahydroxycyclohexanone <=> 3D-3,5/4-Trihydroxycyclohexane-1,2-dione + H2O (R02782, EC 4.2.1.44). Catalysed by inosose dehydratase: QUY26_25725.
  3D-3,5/4-Trihydroxycyclohexane-1,2-dione <=> 5-Deoxy-D-glucuronate. 3D-3,5/4-Trihydroxycyclohexane-1,2-dione + H2O <=> 5-Deoxy-D-glucuronate (R08603, EC 3.7.1.22). Catalysed by 3D-(3,5/4)-trihydroxycyclohexane-1,2-dione acylhydrolase (decyclizing): iolD (QUY26_25745).
  5-Deoxy-D-glucuronate <=> 2-Deoxy-5-keto-D-gluconic acid (R08503, EC 5.3.1.30). Catalysed by 5-deoxy-glucuronate isomerase: iolB (QUY26_25740).
  1-Phosphatidyl-D-myo-inositol <=> Phosphatidyl-myo-inositol monomannoside. GDP-D-mannose + 1-Phosphatidyl-D-myo-inositol <=> GDP + Phosphatidyl-myo-inositol monomannoside (R12038, EC 2.4.1.345). Catalysed by phosphatidyl-myo-inositol alpha-mannosyltransferase: QUY26_33475.
  Triacylated phosphatidyl-myo-inositol monomannoside <=> Triacylated phosphatidyl-myo-inositol dimannoside. GDP-D-mannose + Triacylated phosphatidyl-myo-inositol monomannoside <=> GDP + Triacylated phosphatidyl-myo-inositol dimannoside (R12041, EC 2.4.1.346). Catalysed by phosphatidyl-myo-inositol dimannoside synthase: QUY26_29455.
  Phosphatidyl-myo-inositol monomannoside <=> Phosphatidyl-myo-inositol dimannoside. GDP-D-mannose + Phosphatidyl-myo-inositol monomannoside <=> GDP + Phosphatidyl-myo-inositol dimannoside (R12040, EC 2.4.1.346). Catalysed by phosphatidyl-myo-inositol dimannoside synthase: QUY26_29455.
  Menaquinone <=> Menaquinol. Menaquinone + H+ + NADH <=> Menaquinol + NAD+ (R02964, EC 1.6.5.2). Catalysed by NAD(P)H dehydrogenase (quinone): QUY26_03495; NAD(P)H dehydrogenase (quinone): QUY26_10465; NAD(P)H dehydrogenase (quinone): QUY26_15725, QUY26_20030.
  4-Hydroxybenzoate <=> 4-Hydroxybenzaldehyde. 4-Hydroxybenzaldehyde + NAD+ + H2O <=> 4-Hydroxybenzoate + NADH + H+ (R01293, EC 1.2.1.28). Catalysed by benzaldehyde dehydrogenase (NAD): QUY26_04030.
  4-Hydroxybenzoate <=> 3,4-Dihydroxybenzoate. 4-Hydroxybenzoate + Oxygen + NADPH + H+ <=> 3,4-Dihydroxybenzoate + NADP+ + H2O (R01298, EC 1.14.13.2). Catalysed by p-hydroxybenzoate 3-monooxygenase: QUY26_18505, QUY26_23695.
  2-Polyprenyl-6-methoxy-1,4-benzoquinone <=> 2-Polyprenyl-3-methyl-6-methoxy-1,4-benzoquinone. 2-Polyprenyl-6-methoxy-1,4-benzoquinone + S-Adenosyl-L-methionine <=> 2-Polyprenyl-3-methyl-6-methoxy-1,4-benzoquinone + S-Adenosyl-L-homocysteine (R08774). Catalysed by demethylmenaquinone methyltransferase / 2-methoxy-6-polyprenyl-1,4-benzoquinol methylase: QUY26_15960.
  Links Ubiquinol and Ubiquinone. 2 Ubiquinol + Oxygen + 4 H+ <=> 2 Ubiquinone + 2 H2O + 4 H+ (R11325, EC 7.1.1.7). Catalysed by cytochrome bd ubiquinol oxidase subunit I: QUY26_03160, QUY26_19895; cytochrome bd ubiquinol oxidase subunit II: QUY26_03165, cydB (QUY26_19900).
  L-Homocysteine <=> L-Methionine. S-Methyl-L-methionine + L-Homocysteine <=> 2 L-Methionine (R11063, EC 2.1.1.10). Catalysed by homocysteine S-methyltransferase: mmuM (QUY26_01855).
  meso-2,6-Diaminoheptanedioate <=> UDP-N-acetylmuramoyl-L-alanyl-gamma-D-glutamyl-meso-2,6-diaminopimelate. ATP + UDP-N-acetylmuramoyl-L-alanyl-D-glutamate + meso-2,6-Diaminoheptanedioate <=> ADP + Orthophosphate + UDP-N-acetylmuramoyl-L-alanyl-gamma-D-glutamyl-meso-2,6-diaminopimelate (R02788, EC 6.3.2.13). Catalysed by UDP-N-acetylmuramoyl-L-alanyl-D-glutamate--2,6-diaminopimelate ligase: QUY26_29695.
  UDP-N-acetylmuramoyl-L-alanyl-gamma-D-glutamyl-meso-2,6-diaminopimelate <=> UDP-N-acetylmuramoyl-L-alanyl-D-glutamyl-6-carboxy-L-lysyl-D-alanyl-D-alanine. ATP + UDP-N-acetylmuramoyl-L-alanyl-gamma-D-glutamyl-meso-2,6-diaminopimelate + D-Alanyl-D-alanine <=> ADP + Orthophosphate + UDP-N-acetylmuramoyl-L-alanyl-D-glutamyl-6-carboxy-L-lysyl-D-alanyl-D-alanine (R04617, EC 6.3.2.10). Catalysed by UDP-N-acetylmuramoyl-tripeptide--D-alanyl-D-alanine ligase: murF (QUY26_29700).
  UDP-N-acetylmuramoyl-L-alanyl-D-glutamyl-6-carboxy-L-lysyl-D-alanyl-D-alanine <=> Undecaprenyl-diphospho-N-acetylmuramoyl-L-alanyl-D-glutamyl-meso-2,6-diaminopimeloyl-D-alanyl-D-alanine. UDP-N-acetylmuramoyl-L-alanyl-D-glutamyl-6-carboxy-L-lysyl-D-alanyl-D-alanine + di-trans,poly-cis-Undecaprenyl phosphate <=> UMP + Undecaprenyl-diphospho-N-acetylmuramoyl-L-alanyl-D-glutamyl-meso-2,6-diaminopimeloyl-D-alanyl-D-alanine (R05630, EC 2.7.8.13). Catalysed by phospho-N-acetylmuramoyl-pentapeptide-transferase: mraY (QUY26_29705).
  Undecaprenyl-diphospho-N-acetylmuramoyl-L-alanyl-D-glutamyl-meso-2,6-diaminopimeloyl-D-alanyl-D-alanine <=> Undecaprenyl-diphospho-N-acetylmuramoyl-(N-acetylglucosamine)-L-alanyl-D-glutamyl-meso-2,6-diaminopimeloyl-D-alanyl-D-alanine. Undecaprenyl-diphospho-N-acetylmuramoyl-L-alanyl-D-glutamyl-meso-2,6-diaminopimeloyl-D-alanyl-D-alanine + UDP-N-acetyl-alpha-D-glucosamine <=> Undecaprenyl-diphospho-N-acetylmuramoyl-(N-acetylglucosamine)-L-alanyl-D-glutamyl-meso-2,6-diaminopimeloyl-D-alanyl-D-alanine + UDP (R05032, EC 2.4.1.227). Catalysed by UDP-N-acetylglucosamine--N-acetylmuramyl-(pentapeptide) pyrophosphoryl-undecaprenol N-acetylglucosamine transferase: QUY26_11590, murG (QUY26_29720).
  Sucrose <=> D-Glucose + D-Fructose. Sucrose + H2O <=> D-Fructose + D-Glucose (R00801, EC 3.2.1.20). Catalysed by alpha-glucosidase: QUY26_03475, QUY26_28910, QUY26_34245, QUY26_35575.
  UDP-glucose <=> alpha,alpha'-Trehalose 6-phosphate. UDP-glucose + alpha-D-Glucose 6-phosphate <=> UDP + alpha,alpha'-Trehalose 6-phosphate (R02737, EC 2.4.1.15). Catalysed by trehalose 6-phosphate synthase: QUY26_21830.
  alpha,alpha'-Trehalose 6-phosphate <=> alpha,alpha-Trehalose. alpha,alpha'-Trehalose 6-phosphate + H2O <=> alpha,alpha-Trehalose + Orthophosphate (R02778, EC 3.1.3.12). Catalysed by trehalose 6-phosphate phosphatase: otsB (QUY26_21825).
  Cellobiose <=> D-Glucose. Cellobiose + H2O <=> 2 D-Glucose (R00306, EC 3.2.1.21). Catalysed by beta-glucosidase: QUY26_04865; beta-glucosidase: QUY26_25340, QUY26_26705.
  Cellulose <=> Cellodextrin. Cellulose + H2O <=> Cellulose + Cellodextrin (R11307, EC 3.2.1.4). Catalysed by endoglucanase: QUY26_11650, QUY26_25110, QUY26_30320, QUY26_36915.
  Cellodextrin <=> Cellobiose. Cellodextrin + (n-2) H2O <=> (n-2) D-Glucose + Cellobiose (R02887, EC 3.2.1.21). Catalysed by beta-glucosidase: QUY26_04865; beta-glucosidase: QUY26_25340, QUY26_26705.
  Cellodextrin <=> Cellobiose (R11308, EC 3.2.1.4). Catalysed by endoglucanase: QUY26_11650, QUY26_25110, QUY26_30320, QUY26_36915.
  beta-D-Glucoside <=> D-Glucose. beta-D-Glucoside + H2O <=> D-Glucose + ROH (R03527, EC 3.2.1.21). Catalysed by beta-glucosidase: QUY26_04865; beta-glucosidase: QUY26_25340, QUY26_26705.
  D-Glucuronolactone <=> D-Glucarate. D-Glucuronolactone + NAD+ + 2 H2O <=> D-Glucarate + NADH + H+ (R02957, EC 1.2.1.3). Catalysed by aldehyde dehydrogenase (NAD+): QUY26_14160, QUY26_17055, QUY26_28370, QUY26_32145, QUY26_36430, QUY26_39420.
  D-Glucarate <=> 5-Dehydro-4-deoxy-D-glucarate. D-Glucarate <=> 5-Dehydro-4-deoxy-D-glucarate + H2O (R02752, EC 4.2.1.40). Catalysed by glucarate dehydratase: QUY26_36840.
  5-Dehydro-4-deoxy-D-glucarate <=> 2,5-Dioxopentanoate. 5-Dehydro-4-deoxy-D-glucarate <=> 2,5-Dioxopentanoate + H2O + CO2 (R02279, EC 4.2.1.41). Catalysed by 5-dehydro-4-deoxyglucarate dehydratase: QUY26_30910.
  2,5-Dioxopentanoate <=> 2-Oxoglutarate. 2,5-Dioxopentanoate + NAD+ + H2O <=> 2-Oxoglutarate + NADH + H+ (R11768, EC 1.2.1.-). Catalysed by alpha-ketoglutaric semialdehyde dehydrogenase: QUY26_05010, QUY26_37585.
  D-Glucarate <=> 2-Dehydro-3-deoxy-D-glucarate. D-Glucarate <=> 2-Dehydro-3-deoxy-D-glucarate + H2O (R08056, EC 4.2.1.40). Catalysed by glucarate dehydratase: QUY26_36840.
  O-Succinyl-L-homoserine <=> 2-Oxobutanoate. O-Succinyl-L-homoserine + H2O <=> 2-Oxobutanoate + Succinate + Ammonia (R00999, EC 2.5.1.48). Catalysed by cystathionine gamma-synthase: QUY26_13965.
  O-Succinyl-L-homoserine <=> L-Homocysteine. O-Succinyl-L-homoserine + Hydrogen sulfide <=> L-Homocysteine + Succinate (R01288, EC 2.5.1.48). Catalysed by cystathionine gamma-synthase: QUY26_13965.
  Indole-3-acetaldehyde <=> Indole-3-acetate. Indole-3-acetaldehyde + NAD+ + H2O <=> Indole-3-acetate + NADH + H+ (R02678, EC 1.2.1.3). Catalysed by aldehyde dehydrogenase (NAD+): QUY26_14160, QUY26_17055, QUY26_28370, QUY26_32145, QUY26_36430, QUY26_39420.
  (Indol-3-yl)acetamide <=> Indole-3-acetate. (Indol-3-yl)acetamide + H2O <=> Indole-3-acetate + Ammonia (R03096, EC 3.5.1.4). Catalysed by amidase: QUY26_00855, QUY26_03570, QUY26_04195, QUY26_35775.
  L-Formylkynurenine <=> Formylanthranilate. L-Formylkynurenine + H2O <=> Formylanthranilate + L-Alanine (R03936, EC 3.7.1.3). Catalysed by kynureninase: kynU.
  Anthranilate <=> L-Kynurenine. L-Kynurenine + H2O <=> Anthranilate + L-Alanine (R00987, EC 3.7.1.3). Catalysed by kynureninase: kynU.
  2-Aminophenol <=> 2-Aminophenoxazin-3-one. 4 2-Aminophenol + 3 Oxygen <=> 2 2-Aminophenoxazin-3-one + 6 H2O (R00074, EC 1.10.3.4). Catalysed by o-aminophenol oxidase: QUY26_08165.
  3-Hydroxyanthranilate <=> Cinnavalininate. 2 3-Hydroxyanthranilate + 4 Oxygen <=> Cinnavalininate + 2 Superoxide + 2 Hydrogen peroxide + 2 H+ (R02670, EC 1.11.1.21, 1.11.1.6). Catalysed by catalase: QUY26_07660, QUY26_12580, QUY26_13375, QUY26_36505; catalase-peroxidase: katG.
  Nicotinate D-ribonucleotide <=> Nicotinate. Nicotinate D-ribonucleotide + Diphosphate + ADP + Orthophosphate <=> Nicotinate + 5-Phospho-alpha-D-ribose 1-diphosphate + ATP + H2O + H+ (R01724, EC 6.3.4.21). Catalysed by nicotinate phosphoribosyltransferase: QUY26_24765.
  Nicotinate <=> Nicotinamide. Nicotinamide + H2O <=> Nicotinate + Ammonia (R01268, EC 3.5.1.19). Catalysed by nicotinamidase/pyrazinamidase: QUY26_24760.
  Nicotinate D-ribonucleotide <=> Deamino-NAD+. Deamino-NAD+ + H2O <=> AMP + Nicotinate D-ribonucleotide (R03004, EC 3.6.1.22). Catalysed by NAD+ diphosphatase: nudC (QUY26_12750).
  Nicotinate D-ribonucleotide <=> Nicotinate D-ribonucleoside. Nicotinate D-ribonucleotide + H2O <=> Nicotinate D-ribonucleoside + Orthophosphate (R03346, EC 3.1.3.5). Catalysed by 5'-nucleotidase: QUY26_21290; 5'-nucleotidase: QUY26_25080.
  Nicotinate D-ribonucleoside <=> Nicotinate. Nicotinate D-ribonucleoside + Orthophosphate <=> Nicotinate + alpha-D-Ribose 1-phosphate + H+ (R02295, EC 2.4.2.1). Catalysed by purine-nucleoside phosphorylase: QUY26_14125.
  NAD+ <=> NADP+. ATP + NAD+ <=> ADP + NADP+ (R00104, EC 2.7.1.23). Catalysed by NAD+ kinase: QUY26_31595.
  NAD+ <=> Nicotinamide. NAD+ + Histone N6-acetyl-L-lysine + H2O <=> Nicotinamide + Histone-L-lysine + O-Acetyl-ADP-ribose + H+ (R10633, EC 2.3.1.286). Catalysed by NAD-dependent protein deacetylase/lipoamidase: QUY26_01160.
  NAD+ <=> Nicotinamide. NAD+ + Protein N6-acetyl-L-lysine + H2O <=> Nicotinamide + Protein lysine + O-Acetyl-ADP-ribose + H+ (R10634, EC 2.3.1.286). Catalysed by NAD-dependent protein deacetylase/lipoamidase: QUY26_01160.
  dGDP <=> dGTP. dGTP + Pyruvate <=> dGDP + Phosphoenolpyruvate (R01858, EC 2.7.1.40). Catalysed by pyruvate kinase: pyk.
  dGDP <=> dGMP. ATP + dGMP <=> ADP + dGDP (R02090, EC 2.7.4.8). Catalysed by guanylate kinase: gmk.
  dCDP <=> dCMP. ATP + dCMP <=> ADP + dCDP (R01665, EC 2.7.4.25). Catalysed by CMP/dCMP kinase: cmk.
  4-Methyl-2-oxopentanoate <=> L-Leucine. L-Leucine + H2O + NAD+ <=> 4-Methyl-2-oxopentanoate + Ammonia + NADH + H+ (R01088, EC 1.4.1.9). Catalysed by leucine dehydrogenase: QUY26_38275.
  Links Enzyme N6-(lipoyl)lysine + 4-Methyl-2-oxopentanoate and [Dihydrolipoyllysine-residue (2-methylpropanoyl)transferase] S-(3-methylbutanoyl)dihydrolipoyllysine. 4-Methyl-2-oxopentanoate + Enzyme N6-(lipoyl)lysine <=> [Dihydrolipoyllysine-residue (2-methylpropanoyl)transferase] S-(3-methylbutanoyl)dihydrolipoyllysine + CO2 (R01702, EC 1.2.4.4). Catalysed by 2-oxoisovalerate dehydrogenase E1 component subunit alpha: pdhA; 2-oxoisovalerate dehydrogenase E1 component subunit beta: QUY26_18900, QUY26_18980.
  GDP-mannose <=> GDP-D-mannuronate. GDP-mannose + H2O + 2 NAD+ <=> GDP-D-mannuronate + 2 NADH + 2 H+ (R00880, EC 1.1.1.132). Catalysed by GDP-mannose 6-dehydrogenase: QUY26_02885.
  L-Alanine <=> Pyruvate. L-Alanine + NAD+ + H2O <=> Pyruvate + Ammonia + NADH + H+ (R00396, EC 1.4.1.1). Catalysed by alanine dehydrogenase: ald (QUY26_31645).
  L-Alanine <=> D-Alanine (R00401, EC 5.1.1.1). Catalysed by alanine racemase: alr (QUY26_15260).
  Formate <=> CO2. Formate + NAD+ <=> H+ + CO2 + NADH (R00519, EC 1.17.1.9). Catalysed by formate dehydrogenase subunit gamma: QUY26_32285.
  Formyl-CoA + Oxalate <=> Oxalyl-CoA + Formate. Formyl-CoA + Oxalate <=> Formate + Oxalyl-CoA (R07290, EC 2.8.3.16). Catalysed by formyl-CoA transferase: frc (QUY26_06380).
  L-Citrulline <=> L-Arginine. L-Arginine + H2O <=> L-Citrulline + Ammonia (R00552, EC 3.5.3.6). Catalysed by arginine deiminase: QUY26_08685.
